CA2 (SystemsBioinformatics/pub-data): 4 hydroxyphenylacetate catabolism
Organism: Lactiplantibacillus plantarum WCFS1
7 reactions and 2 genes.
The model file names no subsystems; reactions are grouped by the subsystem or pathway that their identifiers have in BiGG, VMH, KEGG or MetaCyc, so a group may be only a fragment of its pathway.

1. 4 hydroxyphenylacetate 3 monooxygenase FADH2, EC 1.14.14.9
   O2 + 4-Hydroxyphenylacetate + FADH2 -> H2O + 3-4-Dihydroxyphenylacetate + FAD  (cytosol)
   Genes: lp_0070
   Note: RHEA: 30595;30596;30597;30598
MetaNetX (MNX) Equation: MNXR81399
BioCyc: META:RXN-8505

2. 3 4 dihydroxyphenylacetate 2 3 dioxygenase, EC 1.13.11.15
   O2 + 3-4-Dihydroxyphenylacetate -> H+ + 2-Hydroxy-5-carboxymethylmuconate-Semialdehyde  (cytosol)
   Note: BioCyc: META:1.13.11.15-RXN
MetaNetX (MNX) Equation: MNXR56777
KEGG Reaction: R03303
RHEA: 15633;15634;15635;15636
UniPathway Reaction: UCR03303;UER00417

3. 5 carboxymethyl 2 hydroxymuconate delta isomerase, EC 5.3.3.10
   5-Carboxymethyl-2-hydroxymuconate -> 5-Carboxy-2-oxohept-3-enedioate  (cytosol)
   Note: KEGG Reaction: R04379
UniPathway Reaction: UCR04379;UER00419
MetaNetX (MNX) Equation: MNXR81415

4. 5 carboxy 2 oxohept 3 enedioate decarboxylation
   H+ + 5-Carboxy-2-oxohept-3-enedioate -> 2-Hydroxyhepta-2-4-dienedioate + CO2  (cytosol)
   Genes: lp_0931
   Note: MetaNetX (MNX) Equation: MNXR81414

5. 2hh24dd hydratase
   H2O + 2-Hydroxyhepta-2-4-dienedioate -> 4-Hydroxy-2-ketopimelate  (cytosol)
   Note: MetaNetX (MNX) Equation: MNXR81344

6. 4h2kpi Lyase, EC 4.1.2.52
   4-Hydroxy-2-ketopimelate -> Pyruvate + Succinic semialdehyde  (cytosol)
   Note: BioCyc: META:4-HYDROXY-2-KETOPIMELATE-LYSIS-RXN;META:RXN-14146
MetaNetX (MNX) Equation: MNXR59271
KEGG Reaction: R01645;R01647
RHEA: 25788;25789;25790;25791
UniPathway Reaction: UCR01647;UER00422

7. 4 hydroxyphenylacetate 3 monooxygenase nadh, EC 1.14.14.9
   O2 + H+ + NADH + 4-Hydroxyphenylacetate -> H2O + NAD+ + 3-4-Dihydroxyphenylacetate  (cytosol)
   Genes: lp_0070
   Note: RHEA: 16681;16682;16683;16684
KEGG Reaction: R02698
UniPathway Reaction: UCR02698;UER00416
MetaNetX (MNX) Equation: MNXR72011